Exchange and demand reactions in Ostreococcus sp. 'lucimarinus'
Subsystem of Ostreococcus_'lucimarinus'_SEED_model (dengxiao01/model_contorl), a genome-scale metabolic model of Ostreococcus sp. 'lucimarinus'. It holds 18 reactions.

Boundary reactions, mitochondria_0, both ways: S-Adenosyl-4-methylthio-2-oxobutanoate; S-Adenosyl-4-methylthio-2-oxobutanoate.

Boundary reactions, extracellular_0, both ways: K+; Sulfate; H2O; CO2; O2; Urea; H+; Cl-; Nitrite; Nitrate; Phosphate; Sucrose; NH3; CO; hn.

Boundary reactions, cytosol_0, both ways: Biomass.